Peptide metabolism in Streptococcus agalactiae GB00933
Subsystem of AGORA2 Streptococcus agalactiae GB00933, a genome-scale metabolic model of Streptococcus agalactiae GB00933, version 2.01. It holds 18 reactions and 3 genes.

- L-alanyl-L-aspartate + H2O ⇌ L-alanine + L-aspartate in the cytosol. Hydrolysis of L-alanyl-L-aspartate (EC 3.4.11.23), encoded by (SAG0364_RS113725 or QOR44_RS04050 [WP_000631567.1]) or SAG0364_RS117740.
- L-alanyl-L-glutamine + H2O ⇌ L-alanine + L-glutamine in the cytosol. Hydrolysis of L-alanyl-L-glutamine (EC 3.4.11.23), encoded by (SAG0364_RS113725 or QOR44_RS04050 [WP_000631567.1]) or SAG0364_RS117740.
- L-alanyl-L-glutamate + H2O ⇌ L-alanine + L-glutamate in the cytosol. Hydrolysis of L-alanyl-L-glutamate (EC 3.4.11.23), encoded by (QOR44_RS04050 [WP_000631567.1] or SAG0364_RS113725) or SAG0364_RS117740.
- L-alanylglycine + H2O ⇌ L-alanine + Glycine in the cytosol. Hydrolysis of L-alanylglycine (EC 3.4.11.23), encoded by (QOR44_RS04050 [WP_000631567.1] or SAG0364_RS113725) or SAG0364_RS117740.
- L-alanyl-L-histidine + H2O ⇌ L-alanine + L-histidine in the cytosol. Hydrolysis of L-alanyl-L-histidine (EC 3.4.11.23), encoded by (QOR44_RS04050 [WP_000631567.1] or SAG0364_RS113725) or SAG0364_RS117740.
- L-alanyl-L-leucine + H2O ⇌ L-alanine + L-leucine in the cytosol. Hydrolysis of L-alanyl-L-leucine (EC 3.4.11.23), encoded by (QOR44_RS04050 [WP_000631567.1] or SAG0364_RS113725) or SAG0364_RS117740.
- L-alanyl-L-threonine + H2O ⇌ L-alanine + L-threonine in the cytosol. Hydrolysis of L-alanyl-L-threonine (EC 3.4.11.23), encoded by (QOR44_RS04050 [WP_000631567.1] or SAG0364_RS113725) or SAG0364_RS117740.
- H2O + L-methionyl-L-alanine ⇌ L-alanine + L-methionine in the cytosol. Hydrolysis of L-methionyl-L-alanine (EC 3.4.11.23), encoded by (SAG0364_RS113725 or QOR44_RS04050 [WP_000631567.1]) or SAG0364_RS117740.
- Glycyl-L-methionine + H2O ⇌ Glycine + L-methionine in the cytosol. Hydrolysis of Glycyl-L-methionine (EC 3.4.11.23), encoded by (QOR44_RS04050 [WP_000631567.1] or SAG0364_RS113725) or SAG0364_RS117740.
- Glycyl-L-asparagine + H2O ⇌ L-asparagine + Glycine in the cytosol. Hydrolysis of Glycyl-L-asparagine (EC 3.4.11.23), encoded by (SAG0364_RS113725 or QOR44_RS04050 [WP_000631567.1]) or SAG0364_RS117740.
- Glycyl-L-aspartate + H2O ⇌ L-aspartate + Glycine in the cytosol. Hydrolysis of Glycyl-L-aspartate (EC 3.4.11.23), encoded by (QOR44_RS04050 [WP_000631567.1] or SAG0364_RS113725) or SAG0364_RS117740.
- Glycyl-L-glutamine + H2O ⇌ L-glutamine + Glycine in the cytosol. Hydrolysis of Glycyl-L-glutamine (EC 3.4.11.23), encoded by (QOR44_RS04050 [WP_000631567.1] or SAG0364_RS113725) or SAG0364_RS117740.
- Glycyl-L-glutamate + H2O ⇌ L-glutamate + Glycine in the cytosol. Hydrolysis of Glycyl-L-glutamate (EC 3.4.11.23), encoded by (SAG0364_RS113725 or QOR44_RS04050 [WP_000631567.1]) or SAG0364_RS117740.
- Glycylleucine + H2O ⇌ Glycine + L-leucine in the cytosol. Hydrolysis of Glycylleucine (EC 3.4.11.2), encoded by (SAG0364_RS113725 or QOR44_RS04050 [WP_000631567.1]) or SAG0364_RS117740.
- Glycylphenylalanine + H2O ⇌ Glycine + L-phenylalanine in the cytosol. Hydrolysis of Glycylphenylalanine (EC 3.4.11.2), encoded by (SAG0364_RS113725 or QOR44_RS04050 [WP_000631567.1]) or SAG0364_RS117740.
- Glycylproline + H2O ⇌ Glycine + L-proline in the cytosol. Hydrolysis of Prolylglycine (EC 3.4.13.18), encoded by (SAG0364_RS113725 or QOR44_RS04050 [WP_000631567.1]) or SAG0364_RS117740.
- Glycyl-L-tyrosine + H2O ⇌ Glycine + L-tyrosine in the cytosol. Hydrolysis of Glycyl-L-tyrosine (EC 3.4.11.23), encoded by (SAG0364_RS113725 or QOR44_RS04050 [WP_000631567.1]) or SAG0364_RS117740.
- Gly-Cys + H2O → L-cysteine + Glycine in the cytosol. Gly-Cys aminopeptidase, encoded by (SAG0364_RS113725 or QOR44_RS04050 [WP_000631567.1]) or SAG0364_RS117740.